Exchange/demand reaction in Rothia dentocariosa ATCC 17931
Subsystem of AGORA 1.03 Rothia dentocariosa ATCC 17931, a genome-scale metabolic model of Rothia dentocariosa ATCC 17931. It holds 145 reactions and 102 genes.

1. Demand for ATP, Cytosolic (DM_atp_c_)
   ATP + H2O => ADP + H+ + phosphate  (cytosol)

2. DNA replication (dreplication)
   => DNA replication  (cytosol)
   Genes: g.3274.peg.2013 and g.3274.peg.1895 and g.3274.peg.611 and g.3274.peg.1489 and g.3274.peg.827 and unknown genes and g.3274.peg.2011 and g.3274.peg.1186 and g.3274.peg.874 and g.3274.peg.1857 and g.3274.peg.951 and unknown gene and g.3274.peg.264 and unknown gene and g.3274.peg.958 and unknown gene and g.3274.peg.2066 and (g.3274.peg.181 or g.3274.peg.2095 or g.3274.peg.578) and g.3274.peg.2148 and g.3274.peg.938 and g.3274.peg.1660 and g.3274.peg.175

3. Protein biosynthesis (pbiosynthesis)
   => Protein biosynthesis  (cytosol)
   Genes: g.3274.peg.237 and g.3274.peg.1689 and g.3274.peg.1359 and g.3274.peg.2024 and g.3274.peg.1499 and g.3274.peg.1697 and g.3274.peg.1419 and g.3274.peg.1550 and unknown gene and g.3274.peg.1953 and g.3274.peg.1884 and g.3274.peg.1982 and g.3274.peg.286 and g.3274.peg.828 and g.3274.peg.1822 and g.3274.peg.1819 and g.3274.peg.1929 and g.3274.peg.1133 and g.3274.peg.1201 and g.3274.peg.682 and g.3274.peg.27 and g.3274.peg.1832 and g.3274.peg.12 and g.3274.peg.1505 and g.3274.peg.1427 and g.3274.peg.1354 and g.3274.peg.1312 and g.3274.peg.923 and g.3274.peg.220 and g.3274.peg.2168 and g.3274.peg.1837 and g.3274.peg.1256 and g.3274.peg.1045 and g.3274.peg.191 and g.3274.peg.557 and g.3274.peg.1135 and g.3274.peg.1478 and g.3274.peg.1105 and g.3274.peg.760 and g.3274.peg.1626 and unknown gene and g.3274.peg.1208 and g.3274.peg.1040 and g.3274.peg.1773 and g.3274.peg.1167 and g.3274.peg.1474 and g.3274.peg.1332 and g.3274.peg.1798 and g.3274.peg.1260 and g.3274.peg.1666 and g.3274.peg.1420 and g.3274.peg.1149 and g.3274.peg.1252 and unknown gene and g.3274.peg.1848 and g.3274.peg.1481 and g.3274.peg.131 and g.3274.peg.2140 and g.3274.peg.210 and g.3274.peg.1572 and g.3274.peg.751 and g.3274.peg.2126 and g.3274.peg.1410 and g.3274.peg.1514 and g.3274.peg.1172 and unknown gene and g.3274.peg.1035 and g.3274.peg.87 and g.3274.peg.478 and g.3274.peg.1334 and g.3274.peg.1930 and g.3274.peg.765 and g.3274.peg.1880 and g.3274.peg.1718 and g.3274.peg.986 and g.3274.peg.1171 and unknown gene

4. RNA transcription (rtranscription)
   => RNA transcription  (cytosol)
   Genes: g.3274.peg.1802 and g.3274.peg.1038 and unknown gene and g.3274.peg.1515 and g.3274.peg.2048 and g.3274.peg.1110 and g.3274.peg.1233 and g.3274.peg.1669 and unknown gene and g.3274.peg.1738 and unknown gene and g.3274.peg.2100 and g.3274.peg.944

Boundary reactions, cytosol, leaves the system: 2-(Hydroxymethyl)phenol; 5-Methylthio-D-ribose; L-homocysteine.

Boundary reactions, cytosol, both ways: 4,5-dihydroxy-2,3-pentanedione; Produced biomass.

Boundary reactions, extracellular space, both ways: meso-2,6-Diaminoheptanedioate; 2-Demethylmenaquinone 8; 2-Oxobutanoate; 4-Aminobenzoate; 4-hydroxybenzoate; L-cysteate(1-); acetate; acetaldehyde; N-acetyl-D-glucosamine; (R)-Acetoin; 2-Oxoglutarate; D-alanine; L-alanine; L-alanyl-L-aspartate; L-alanyl-L-glutamine; L-alanyl-L-glutamate; L-alanylglycine; L-alanyl-L-histidine; L-alanyl-L-leucine; L-alanyl-L-threonine; D-Arabinose; Arbutin; L-argininium(1+); Arsenobetaine; L-asparagine; L-aspartate(1-); Biotin; butanesulfonate; calcium(2+); Cadmium; L-cysteinylglycine; Citrate; Chloride; carbon dioxide; Co2+; cytosine; Cu2+; L-cysteine; Cytidine; 2-deoxyadenosine; Dextrin; ethanesulfonate; ethanol; Fe2+; Fe3+; Folate; Formate; D-Fructose; galactitol; D-Glucosamine; D-glucose; L-glutamine; L-glutamate(1-); Glycine; Glycyl-L-asparagine; Glycyl-L-aspartate; glycine betaine; Glycerol; Gly-Cys; Glycyl-L-glutamine; Glycyl-L-glutamate; Glycylleucine; Glycyl-L-methionine; Glycylphenylalanine; Glycylproline; Glycyl-L-tyrosine; Guanine; proton; Water; hexanesulfonate; Hg2+; L-histidine; Hypoxanthine; myo-inositol; Isethionic acid; potassium; (S)-lactate; L-leucine; L-lysinium(1+); (S)-malate(2-); Maltose; D-Mannose; D-Methionine; L-methionine; L-methionyl-L-alanine; L-methionine-R-sulfoxide; L-Methionine Sulfoxide; magnesium; Mn2+; D-Mannitol; 3-(n-Morpholino)Propanesulfonic Acid; Menaquinone 8; methanesulfonate; Sodium; Nicotinate; Ammonium; Nitrite; Nitrate; O2; octadecanoate (n-C18:0); Ornithine; oxalate(2-); Lead; L-phenylalanine; Protoheme; hydrogenphosphate; (R)-Pantothenate; propionate; Diphosphate; L-proline; Pyridoxamine; Pyridoxal; Pyridoxine; Ubiquinone-8; Salicin; D-glucitol; D-serine; L-serine; Siroheme; sulfate; Spermidine; Succinate; Sucrose; sulfoacetate; Taurine; Thiamin; L-threonine; Thymidine; Trehalose; L-tryptophan; tetradecanoate (n-C14:0); L-tyrosine; uracil; Uridine; L-valine; Zinc.

Genes: g.3274.peg.2013, g.3274.peg.1895, g.3274.peg.611, g.3274.peg.1489, g.3274.peg.827, g.3274.peg.2011, g.3274.peg.1186, g.3274.peg.874, g.3274.peg.1857, g.3274.peg.951, g.3274.peg.264, g.3274.peg.958, g.3274.peg.2066, g.3274.peg.181, g.3274.peg.2095, g.3274.peg.578, g.3274.peg.2148, g.3274.peg.938, g.3274.peg.1660, g.3274.peg.175, g.3274.peg.237, g.3274.peg.1689, g.3274.peg.1359, g.3274.peg.2024, g.3274.peg.1499, g.3274.peg.1697, g.3274.peg.1419, g.3274.peg.1550, g.3274.peg.1953, g.3274.peg.1884, g.3274.peg.1982, g.3274.peg.286, g.3274.peg.828, g.3274.peg.1822, g.3274.peg.1819, g.3274.peg.1929, g.3274.peg.1133, g.3274.peg.1201, g.3274.peg.682, g.3274.peg.27, g.3274.peg.1832, g.3274.peg.12, g.3274.peg.1505, g.3274.peg.1427, g.3274.peg.1354, g.3274.peg.1312, g.3274.peg.923, g.3274.peg.220, g.3274.peg.2168, g.3274.peg.1837, g.3274.peg.1256, g.3274.peg.1045, g.3274.peg.191, g.3274.peg.557, g.3274.peg.1135, g.3274.peg.1478, g.3274.peg.1105, g.3274.peg.760, g.3274.peg.1626, g.3274.peg.1208, g.3274.peg.1040, g.3274.peg.1773, g.3274.peg.1167, g.3274.peg.1474, g.3274.peg.1332, g.3274.peg.1798, g.3274.peg.1260, g.3274.peg.1666, g.3274.peg.1420, g.3274.peg.1149, g.3274.peg.1252, g.3274.peg.1848, g.3274.peg.1481, g.3274.peg.131, g.3274.peg.2140, g.3274.peg.210, g.3274.peg.1572, g.3274.peg.751, g.3274.peg.2126, g.3274.peg.1410, g.3274.peg.1514, g.3274.peg.1172, g.3274.peg.1035, g.3274.peg.87, g.3274.peg.478, g.3274.peg.1334, g.3274.peg.1930, g.3274.peg.765, g.3274.peg.1880, g.3274.peg.1718, g.3274.peg.986, g.3274.peg.1171, g.3274.peg.1802, g.3274.peg.1038, g.3274.peg.1515, g.3274.peg.2048, g.3274.peg.1110, g.3274.peg.1233, g.3274.peg.1669, g.3274.peg.1738, g.3274.peg.2100, g.3274.peg.944